AGORA2 Comamonas testosteroni ATCC 11996: Ascorbate and aldarate metabolism
Organism: Comamonas testosteroni ATCC 11996
5 reactions and 4 genes.

1. 2-Dehydro-3-deoxy-L-arabinonate hydro-lyase (2DDPENTHL), EC 4.2.1.43
   2-Dehydro-3-deoxy-L-pentonate => 2,5-Dioxopentanoate + H2O  (cytosol)
   Genes: CTATCC11996_RS18550
   MetaNetX MNXR7131

2. galactarate dehydratase (GALCTD), EC 4.2.1.42
   D-Galactarate => 5-Dehydro-4-deoxy-D-glucarate + H2O  (cytosol)
   Genes: CTATCC11996_RS00075
   MetaNetX MNXR2498

3. 5-Dehydro-4-deoxy-D-glucarate hydro-lyase (decarboxylating), irreversible (D4DGCDi)
   5-Dehydro-4-deoxy-D-glucarate + H+ => 2,5-Dioxopentanoate + CO2 + H2O  (cytosol)
   Genes: CTATCC11996_RS00050

4. glucarate dehydratase (GLCRD), EC 4.2.1.40
   D-glucarate(2-) => 5-Dehydro-4-deoxy-D-glucarate + H2O  (cytosol)
   Genes: CTATCC11996_RS00030
   MetaNetX MNXR2675

5. D-glucarate hydro-lyase (GLCRHL), EC 4.2.1.40
   D-glucarate(2-) => 2-Dehydro-3-deoxy-D-glucarate + H2O  (cytosol)
   Genes: CTATCC11996_RS00030
   MetaNetX MNXR17798